572010.4 (emmamglass/ProbioticsAndWomensHealth): Amino sugar and nucleotide sugar metabolism
Organism: Slackia isoflavoniconvertens
14 reactions and 15 genes.
The model file names no subsystems; reactions are grouped by the subsystem or pathway that their identifiers have in BiGG, VMH, KEGG or MetaCyc, so a group may be only a fragment of its pathway.
Identifiers like erm:EYR00_13495 are KEGG genes, often of other species, which seem to stand in for this genome's matching genes.

reaction | equation | compartment | EC | gene rule | PMID
chitobiose N-acetylglucosaminohydrolase | Chitobiose + H2O <=> 2 N-Acetyl-beta-D-glucosamine | cytosol | 3.2.1.52 | erm:EYR00_13495 | -
N-Acetylmuramate 6-Phosphate Hydro-Lyase (N-Acetyl-D-Glucosamine 6-Phosphate Forming) | 2-acetamido-3-O-[(1R)-1-carboxylatoethyl]-2-deoxy-6-O-phosphonato-beta-D-glucopyranose + H2O <=> N-Acetyl-D-glucosamine 6-phosphate + D-Lactate | cytosol | 4.2.1.126 | fro:AALO17_25360 | -
N-Acetyl-D-glucosamine-6-phosphate amidohydrolase | H2O + N-Acetyl-D-glucosamine 6-phosphate <=> Acetate + D-Glucosamine phosphate | cytosol | 3.5.1.25 | ele:Elen_2154 | -
Phosphoglucosamine Mutase | D-Glucosamine phosphate <=> D-Glucosamine1-phosphate | cytosol | 5.4.2.10 | shi:Shel_21950 | -
Glucosamine-1-Phosphate N-Acetyltransferase | Acetyl-CoA + D-Glucosamine1-phosphate => CoA + H+ + N-Acetyl-D-glucosamine1-phosphate | cytosol | 2.3.1.157 | ttr:Tter_0017 or shi:Shel_21940 | -
Udp-N-Acetylglucosamine Diphosphorylase | UTP + N-Acetyl-D-glucosamine1-phosphate <=> UDP-N-acetylglucosamine + PPi | cytosol | 2.7.7.23 | ttr:Tter_0017 or shi:Shel_21940 | -
Udp-N-Acetylglucosamine Hydro-Lyase (Inverting; Udp-2-Acetamido-2,6-Dideoxy-Beta-L-Arabino-Hexos-4-Ulose-Forming) | UDP-N-acetylglucosamine => UDP-2-acetamido-2,6-dideoxy-beta-L-arabino-4-hexulose + H2O | cytosol | 4.2.1.115 | halp:DOS48_05285 | -
Phosphoenolpyruvate:Udp-N-Acetyl-D-Glucosamine 1-Carboxyvinyl-Transferase | UDP-N-acetylglucosamine + Phosphoenolpyruvate => UDP-N-acetylglucosamine enolpyruvate + Phosphate | cytosol | 2.5.1.7 | psei:GCE65_00535 or ksk:KSE_70070 or shi:Shel_15170 | -
UDP-N-acetylmuramate:NADP+ oxidoreductase | NADP + UDP-MurNAc <=> UDP-N-acetylglucosamine enolpyruvate + NADPH + H+ | cytosol | 1.1.1.158, 1.3.1.98 | shi:Shel_15080 or shi:Shel_08870 | -
UDP-N-acetylmuramate:NADP+ oxidoreductase | UDP-MurNAc + NAD <=> NADH + H+ + UDP-N-acetylglucosamine enolpyruvate | cytosol | 1.1.1.158, 1.3.1.98 | shi:Shel_15080 or shi:Shel_08870 | -
UDP-N-acetyl-D-glucosamine 2-epimerase | UDP-N-acetylglucosamine <=> UDP-N-acetyl-D-mannosamine | cytosol | 5.1.3.14 | - | -
D-Glucosamine-6-Phosphate Aminohydrolase (Ketol Isomerizing) | H2O + D-Glucosamine phosphate <=> NH3 + 6-O-phosphonato-beta-D-fructofuranose | cytosol | 3.5.99.6 | aeq:AEQU_1743 | -
N-Acetyl-D-glucosamine 6-phosphate 2-epimerase | N-Acetyl-D-glucosamine 6-phosphate <=> N-Acetylmannosamine 6-phosphate | cytosol | 5.1.3.9 | caer:CSV91_00860 | -
rxn07474 | UDP-L-Ara4O + L-Glutamate <=> UDP-L-Ara4N + 2-Oxoglutarate | cytosol | 2.6.1.87, 2.6.1.92 | cvc:BKX93_16865 | -